AGORA2 Klebsiella pneumoniae subsp pneumoniae ST258 K28BO: Sphingolipid metabolism
Organism: Klebsiella pneumoniae subsp pneumoniae ST258 K28BO
10 reactions and 13 genes.
Reactions are grouped by the subsystem they have in other AGORA2 strains.

1. N-Acetyl-D-galactosaminyl-(N-acetylneuraminyl)-D-galactosyl-D-glucosylceramide Hydrolase
   N-Acetyl-D-galactosaminyl-1,4-beta-N-acetylneuraminyl-2,3-alpha-D- galactosyl-1,4-beta-D-glucosylceramide + Water ⇌ N-acetylneuraminate + GA2  (cytoplasm)
   Genes: WP_002912825.1 or WP_004231683.1 or BN427_RS22930 or BN427_RS15940 or BN427_RS20805

2. (N-Acetylneuraminyl)-D-galactosyl-D-glucosylceramide hydrolase
   beta-D-Galactosyl-1,4-beta-D-glucosylceramide + N-acetylneuraminate ⇌ alpha-N-acetylneuraminosyl-(2->3)-beta-D-galactosyl-(1->4)-beta-D-glucosylceramide(1-) + Water  (cytoplasm)
   Genes: BN427_RS15940 or BN427_RS20805 or WP_004231683.1 or BN427_RS22930 or WP_002912825.1

3. beta-D-Galactosyl-1,4-beta-D-glucosylceramide galactohydrolase
   beta-D-Galactosyl-1,4-beta-D-glucosylceramide + Water ⇌ D-Galactose + D-glucosyl-N-acylsphingosine  (cytoplasm)
   Genes: BN427_RS03940 or BN427_RS00480 or WP_002892001.1 or BN427_RS08050

4. beta-D-Galactosyl-1,4-beta-D-glucosylceramide galactohydrolase
   beta-D-Galactosyl-1,4-beta-D-glucosylceramide + Water ⇌ beta D-Galactose + D-glucosyl-N-acylsphingosine  (cytoplasm)
   Genes: BN427_RS08050 or WP_002892001.1 or BN427_RS03940 or BN427_RS00480

5. Phosphatidate Phosphatase, EC 3.1.3.4
   ceramide 1-phosphate(2-) + Water → N-acylsphingosine + hydrogenphosphate  (cytoplasm)
   Genes: WP_002911505.1

6. Sphingomyelin Synthase (Homo Sapiens)
   N-acylsphingosine + Phosphatidylcholine → diglyceride + sphingomyelin betaine  (cytoplasm)
   Genes: WP_002921035.1
   MetaNetX MNXR104453

7. Sphingomyelin Phosphodiesterase, EC 3.1.4.12
   Water + sphingomyelin betaine → choline phosphate(1-) + N-acylsphingosine + proton  (cytoplasm)
   Genes: WP_002886704.1 or BN427_RS13255

8. Phosphatidate Phosphatase, EC 3.1.3.4
   Water + sphingosine 1-phosphate(1-) → hydrogenphosphate + sphingosine(1+)  (cytoplasm)
   Genes: WP_002911505.1

9. Sialidase, Cytosol (Neu2)
   N-acetylneuraminosyl-D-galactosyl-N-acetyl-D-galactosaminyl-(N-acetylneuraminosyl)-D-galactosyl-D-glucosylceramide dianion + Water → N-acetylneuraminate + ganglioside GM1  (cytoplasm)
   Genes: WP_002912825.1 or BN427_RS22930 or WP_004231683.1 or BN427_RS20805 or BN427_RS15940

10. 3-Sn-Phosphatidate Phosphohydrolase Sphingolipid Metabolism, EC 3.1.3.4
   Water + (2S,3R)-2-azaniumyl-3-hydroxyoctadecyl phosphate → hydrogenphosphate + sphinganine(1+)  (cytoplasm)
   Genes: WP_002911505.1